Staphylococcus_aureus_subsp._aureus_Mu50_SEED_model (yw595/SEED): Pantothenate and CoA biosynthesis
Organism: Staphylococcus aureus subsp. aureus Mu50
11 reactions and 10 genes.
The model file names no subsystems; reactions are grouped by the subsystem or pathway that their identifiers have in BiGG, VMH, KEGG or MetaCyc, so a group may be only a fragment of its pathway.

1. 2,3-Dihydroxy-3-methylbutanoate:NADP+ oxidoreductase (isomerizing), EC 1.1.1.86
   NADPH + H+ + ALCTT <-> NADP + 2,3-Dihydroxy-isovalerate  (cytosol)
   Genes: peg.2056

2. 2,3-Dihydroxy-3-methylbutanoate hydro-lyase, EC 4.2.1.9
   2,3-Dihydroxy-isovalerate -> H2O + 3-Methyl-2-oxobutanoate  (cytosol)
   Genes: peg.2053

3. 5,10-Methylenetetrahydrofolate:3-methyl-2-oxobutanoate, EC 2.1.2.11
   H2O + 3-Methyl-2-oxobutanoate + 5-10-Methylenetetrahydrofolate <-> Tetrahydrofolate + 2-Dehydropantoate  (cytosol)
   Genes: peg.2599

4. (R)-Pantoate:NADP+ 2-oxidoreductase, EC 1.1.1.169
   NADP + Pantoate <-> NADPH + H+ + 2-Dehydropantoate  (cytosol)
   Genes: (peg.2056) or (peg.2600) or (peg.2443)

5. ATP:pantothenate 4'-phosphotransferase, EC 2.7.1.33
   ATP + PAN <-> ADP + 4-phosphopantothenate  (cytosol)
   Genes: peg.2130

6. phosphopantothenate-cysteine ligase, EC 6.3.2.5
   CTP + L-Cysteine + 4-phosphopantothenate -> PPi + CMP + (R)-4'-Phosphopantothenoyl-L-cysteine  (cytosol)
   Genes: peg.1211

7. N-[(R)-4'-Phosphopantothenoyl]-L-cysteine carboxy-lyase, EC 4.1.1.36
   H+ + (R)-4'-Phosphopantothenoyl-L-cysteine -> CO2 + Phosphopantetheine  (cytosol)
   Genes: peg.1211

8. ATP:pantetheine-4'-phosphate adenylyltransferase, EC 2.7.7.3
   ATP + Phosphopantetheine <-> PPi + Dephospho-CoA  (cytosol)
   Genes: peg.1125

9. ATP:dephospho-CoA 3'-phosphotransferase, EC 2.7.1.24
   ATP + Dephospho-CoA -> ADP + CoA  (cytosol)
   Genes: peg.1688

10. (R)-4'-Phosphopantothenate:L-cysteine ligase, EC 6.3.2.5
   ATP + L-Cysteine + 4-phosphopantothenate -> PPi + AMP + (R)-4'-Phosphopantothenoyl-L-cysteine  (cytosol)
   Genes: peg.1211

11. CoA:apo-[acyl-carrier-protein] pantetheinephosphotransferase, EC 2.7.8.-, 2.7.8.7
   CoA + apo-ACP <-> Adenosine 3-5-bisphosphate + ACP  (cytosol)
   Genes: peg.2071

Genes: peg.2056, peg.2599, peg.1688, peg.1211, peg.2053, peg.2130, peg.2071, peg.1125, peg.2600, peg.2443